modelSCE_Insulin (edkerk/pcSecYeastSpecies): Reactions with no subsystem (part 125 of 132)
Organism: Saccharomyces cerevisiae S288C
21258 reactions and 874 genes.

20831. r_YOR312C_subunit_degradation
   223 H2O + 223 ATP + YOR312C_subunit → 223 H+ + 223 phosphate + 10 L-glutamate + 5 L-methionine + 12 L-alanine + 7 L-glutamine + 223 ADP + 5 L-aspartate + 4 L-glycine + 16 L-arginine + 5 L-asparagine + 12 L-serine + 7 L-histidine + 10 L-isoleucine + 7 L-proline + 9 L-threonine + 2 L-tryptophan + 9 L-tyrosine + 9 L-leucine + 19 L-lysine + 10 L-phenylalanine + 15 L-valine  (cytoplasm)

20832. YOR362C folding into c (YOR362C_folding_c)
   YOR362C_peptide → YOR362C_folding  (cytoplasm)

20833. YOR362C Misfolding (YOR362C_misfold_c)
   YOR362C_folding → YOR362C_misfolding  (cytoplasm)

20834. YOR362C Misfolding (YOR362C_degradation_misfolding_c)
   YOR362C_misfolding → YOR362C_subunit  (cytoplasm)

20835. r_YOR362C_subunit_degradation
   374 H2O + 374 ATP + YOR362C_subunit → 374 H+ + 374 phosphate + 22 L-glutamate + 4 L-methionine + 24 L-alanine + 10 L-glutamine + 374 ADP + 23 L-aspartate + 25 L-glycine + 9 L-arginine + 15 L-asparagine + 20 L-serine + 3 L-cysteine + 9 L-histidine + 16 L-isoleucine + 10 L-proline + 13 L-threonine + 2 L-tryptophan + 10 L-tyrosine + 21 L-leucine + 21 L-lysine + 10 L-phenylalanine + 22 L-valine  (cytoplasm)

20836. YOR369C folding into c (YOR369C_folding_c)
   YOR369C_peptide → YOR369C_folding  (cytoplasm)

20837. YOR369C Misfolding (YOR369C_misfold_c)
   YOR369C_folding → YOR369C_misfolding  (cytoplasm)

20838. YOR369C Misfolding (YOR369C_degradation_misfolding_c)
   YOR369C_misfolding → YOR369C_subunit  (cytoplasm)

20839. r_YOR369C_subunit_degradation
   185 H2O + 185 ATP + YOR369C_subunit → 185 H+ + 185 phosphate + 18 L-glutamate + 4 L-methionine + 14 L-alanine + 5 L-glutamine + 185 ADP + 7 L-aspartate + 10 L-glycine + 6 L-arginine + 5 L-asparagine + 7 L-serine + 2 L-histidine + 6 L-isoleucine + 2 L-proline + 8 L-threonine + 2 L-tryptophan + 15 L-leucine + 9 L-lysine + L-phenylalanine + 23 L-valine  (cytoplasm)

20840. YPL012W folding into c (YPL012W_folding_c)
   YPL012W_peptide → YPL012W_folding  (cytoplasm)

20841. YPL012W Misfolding (YPL012W_misfold_c)
   YPL012W_folding → YPL012W_misfolding  (cytoplasm)

20842. YPL012W Misfolding (YPL012W_degradation_misfolding_c)
   YPL012W_misfolding → YPL012W_subunit  (cytoplasm)

20843. r_YPL012W_subunit_degradation
   1596 H2O + 1596 ATP + YPL012W_subunit → 1596 H+ + 1596 phosphate + 84 L-glutamate + 25 L-methionine + 87 L-alanine + 43 L-glutamine + 1596 ADP + 70 L-aspartate + 47 L-glycine + 55 L-arginine + 67 L-asparagine + 117 L-serine + 15 L-cysteine + 19 L-histidine + 88 L-isoleucine + 46 L-proline + 69 L-threonine + 7 L-tryptophan + 31 L-tyrosine + 134 L-leucine + 95 L-lysine + 52 L-phenylalanine + 78 L-valine  (cytoplasm)

20844. YPL079W folding into c (YPL079W_folding_c)
   YPL079W_peptide → YPL079W_folding  (cytoplasm)

20845. YPL079W Misfolding (YPL079W_misfold_c)
   YPL079W_folding → YPL079W_misfolding  (cytoplasm)

20846. YPL079W Misfolding (YPL079W_degradation_misfolding_c)
   YPL079W_misfolding → YPL079W_subunit  (cytoplasm)

20847. r_YPL079W_subunit_degradation
   208 H2O + 208 ATP + YPL079W_subunit → 208 H+ + 208 phosphate + 8 L-glutamate + 6 L-methionine + 11 L-alanine + 9 L-glutamine + 208 ADP + 3 L-aspartate + 12 L-glycine + 14 L-arginine + 7 L-asparagine + 9 L-serine + L-cysteine + 6 L-histidine + 9 L-isoleucine + 6 L-proline + 7 L-threonine + 8 L-tyrosine + 7 L-leucine + 17 L-lysine + 5 L-phenylalanine + 16 L-valine  (cytoplasm)

20848. YPL081W folding into c (YPL081W_folding_c)
   YPL081W_peptide → YPL081W_folding  (cytoplasm)

20849. YPL081W Misfolding (YPL081W_misfold_c)
   YPL081W_folding → YPL081W_misfolding  (cytoplasm)

20850. YPL081W Misfolding (YPL081W_degradation_misfolding_c)
   YPL081W_misfolding → YPL081W_subunit  (cytoplasm)

20851. r_YPL081W_subunit_degradation
   256 H2O + 256 ATP + YPL081W_subunit → 256 H+ + 256 phosphate + 16 L-glutamate + 3 L-methionine + 21 L-alanine + 5 L-glutamine + 256 ADP + 12 L-aspartate + 10 L-glycine + 23 L-arginine + 4 L-asparagine + 12 L-serine + 4 L-histidine + 9 L-isoleucine + 9 L-proline + 7 L-threonine + 6 L-tyrosine + 20 L-leucine + 18 L-lysine + 7 L-phenylalanine + 12 L-valine  (cytoplasm)

20852. YPL090C folding into c (YPL090C_folding_c)
   YPL090C_peptide → YPL090C_folding  (cytoplasm)

20853. YPL090C Misfolding (YPL090C_misfold_c)
   YPL090C_folding → YPL090C_misfolding  (cytoplasm)

20854. YPL090C Misfolding (YPL090C_degradation_misfolding_c)
   YPL090C_misfolding → YPL090C_subunit  (cytoplasm)

20855. r_YPL090C_subunit_degradation
   306 H2O + 306 ATP + YPL090C_subunit → 306 H+ + 306 phosphate + 17 L-glutamate + 3 L-methionine + 18 L-alanine + 12 L-glutamine + 306 ADP + 12 L-aspartate + 17 L-glycine + 28 L-arginine + 7 L-asparagine + 9 L-serine + L-cysteine + 2 L-histidine + 12 L-isoleucine + 9 L-proline + 10 L-threonine + 5 L-tyrosine + 20 L-leucine + 28 L-lysine + 9 L-phenylalanine + 18 L-valine  (cytoplasm)

20856. YPL131W folding into c (YPL131W_folding_c)
   YPL131W_peptide → YPL131W_folding  (cytoplasm)

20857. YPL131W Misfolding (YPL131W_misfold_c)
   YPL131W_folding → YPL131W_misfolding  (cytoplasm)

20858. YPL131W Misfolding (YPL131W_degradation_misfolding_c)
   YPL131W_misfolding → YPL131W_subunit  (cytoplasm)

20859. r_YPL131W_subunit_degradation
   386 H2O + 386 ATP + YPL131W_subunit → 386 H+ + 386 phosphate + 27 L-glutamate + 3 L-methionine + 32 L-alanine + 12 L-glutamine + 386 ADP + 19 L-aspartate + 20 L-glycine + 22 L-arginine + 4 L-asparagine + 16 L-serine + L-cysteine + 6 L-histidine + 14 L-isoleucine + 10 L-proline + 21 L-threonine + 2 L-tryptophan + 17 L-tyrosine + 23 L-leucine + 22 L-lysine + 14 L-phenylalanine + 13 L-valine  (cytoplasm)

20860. YPL143W folding into c (YPL143W_folding_c)
   YPL143W_peptide → YPL143W_folding  (cytoplasm)

20861. YPL143W Misfolding (YPL143W_misfold_c)
   YPL143W_folding → YPL143W_misfolding  (cytoplasm)

20862. YPL143W Misfolding (YPL143W_degradation_misfolding_c)
   YPL143W_misfolding → YPL143W_subunit  (cytoplasm)

20863. r_YPL143W_subunit_degradation
   139 H2O + 139 ATP + YPL143W_subunit → 139 H+ + 139 phosphate + 3 L-glutamate + 3 L-methionine + 8 L-alanine + 3 L-glutamine + 139 ADP + L-aspartate + 8 L-glycine + 11 L-arginine + 7 L-asparagine + 9 L-serine + 3 L-histidine + 6 L-isoleucine + 4 L-proline + 5 L-threonine + L-tryptophan + 6 L-tyrosine + 6 L-leucine + 9 L-lysine + 4 L-phenylalanine + 11 L-valine  (cytoplasm)

20864. YPL169C folding into c (YPL169C_folding_c)
   YPL169C_peptide → YPL169C_folding  (cytoplasm)

20865. YPL169C Misfolding (YPL169C_misfold_c)
   YPL169C_folding → YPL169C_misfolding  (cytoplasm)

20866. YPL169C Misfolding (YPL169C_degradation_misfolding_c)
   YPL169C_misfolding → YPL169C_subunit  (cytoplasm)

20867. r_YPL169C_subunit_degradation
   778 H2O + 778 ATP + YPL169C_subunit → 778 H+ + 778 phosphate + 28 L-glutamate + 22 L-methionine + 35 L-alanine + 42 L-glutamine + 778 ADP + 21 L-aspartate + 26 L-glycine + 22 L-arginine + 53 L-asparagine + 59 L-serine + L-cysteine + 8 L-histidine + 34 L-isoleucine + 33 L-proline + 35 L-threonine + 7 L-tryptophan + 16 L-tyrosine + 58 L-leucine + 36 L-lysine + 28 L-phenylalanine + 36 L-valine  (cytoplasm)

20868. YPL198W folding into c (YPL198W_folding_c)
   YPL198W_peptide → YPL198W_folding  (cytoplasm)

20869. YPL198W Misfolding (YPL198W_misfold_c)
   YPL198W_folding → YPL198W_misfolding  (cytoplasm)

20870. YPL198W Misfolding (YPL198W_degradation_misfolding_c)
   YPL198W_misfolding → YPL198W_subunit  (cytoplasm)

20871. r_YPL198W_subunit_degradation
   317 H2O + 317 ATP + YPL198W_subunit → 317 H+ + 317 phosphate + 16 L-glutamate + 3 L-methionine + 23 L-alanine + 12 L-glutamine + 317 ADP + 4 L-aspartate + 15 L-glycine + 15 L-arginine + 14 L-asparagine + 11 L-serine + 4 L-histidine + 22 L-isoleucine + 11 L-proline + 11 L-threonine + 2 L-tryptophan + 10 L-tyrosine + 20 L-leucine + 29 L-lysine + 10 L-phenylalanine + 13 L-valine  (cytoplasm)

20872. YPL211W folding into c (YPL211W_folding_c)
   YPL211W_peptide → YPL211W_folding  (cytoplasm)

20873. YPL211W Misfolding (YPL211W_misfold_c)
   YPL211W_folding → YPL211W_misfolding  (cytoplasm)

20874. YPL211W Misfolding (YPL211W_degradation_misfolding_c)
   YPL211W_misfolding → YPL211W_subunit  (cytoplasm)

20875. r_YPL211W_subunit_degradation
   235 H2O + 235 ATP + YPL211W_subunit → 235 H+ + 235 phosphate + 10 L-glutamate + 7 L-methionine + 12 L-alanine + 4 L-glutamine + 235 ADP + 9 L-aspartate + 13 L-glycine + 9 L-arginine + 7 L-asparagine + 9 L-serine + L-cysteine + 7 L-histidine + 10 L-isoleucine + 8 L-proline + 11 L-threonine + L-tryptophan + 6 L-tyrosine + 17 L-leucine + 15 L-lysine + 10 L-phenylalanine + 16 L-valine  (cytoplasm)

20876. YPL217C folding into c (YPL217C_folding_c)
   YPL217C_peptide → YPL217C_folding  (cytoplasm)

20877. YPL217C Misfolding (YPL217C_misfold_c)
   YPL217C_folding → YPL217C_misfolding  (cytoplasm)

20878. YPL217C Misfolding (YPL217C_degradation_misfolding_c)
   YPL217C_misfolding → YPL217C_subunit  (cytoplasm)

20879. r_YPL217C_subunit_degradation
   1537 H2O + 1537 ATP + YPL217C_subunit → 1537 H+ + 1537 phosphate + 118 L-glutamate + 34 L-methionine + 69 L-alanine + 41 L-glutamine + 1537 ADP + 88 L-aspartate + 75 L-glycine + 75 L-arginine + 51 L-asparagine + 62 L-serine + 6 L-cysteine + 23 L-histidine + 63 L-isoleucine + 54 L-proline + 66 L-threonine + 11 L-tryptophan + 29 L-tyrosine + 82 L-leucine + 123 L-lysine + 53 L-phenylalanine + 61 L-valine  (cytoplasm)

20880. YPL220W folding into c (YPL220W_folding_c)
   YPL220W_peptide → YPL220W_folding  (cytoplasm)

20881. YPL220W Misfolding (YPL220W_misfold_c)
   YPL220W_folding → YPL220W_misfolding  (cytoplasm)

20882. YPL220W Misfolding (YPL220W_degradation_misfolding_c)
   YPL220W_misfolding → YPL220W_subunit  (cytoplasm)

20883. r_YPL220W_subunit_degradation
   282 H2O + 282 ATP + YPL220W_subunit → 282 H+ + 282 phosphate + 9 L-glutamate + 7 L-methionine + 9 L-alanine + 8 L-glutamine + 282 ADP + 12 L-aspartate + 10 L-glycine + 9 L-arginine + 14 L-asparagine + 19 L-serine + 4 L-cysteine + 2 L-histidine + 8 L-isoleucine + 9 L-proline + 6 L-threonine + L-tryptophan + 5 L-tyrosine + 25 L-leucine + 28 L-lysine + 10 L-phenylalanine + 23 L-valine  (cytoplasm)

20884. YPL249C_A folding into c (YPL249C_A_folding_c)
   YPL249C_A_peptide → YPL249C_A_folding  (cytoplasm)

20885. YPL249C_A Misfolding (YPL249C_A_misfold_c)
   YPL249C_A_folding → YPL249C_A_misfolding  (cytoplasm)

20886. YPL249C_A Misfolding (YPL249C_A_degradation_misfolding_c)
   YPL249C_A_misfolding → YPL249C_A_subunit  (cytoplasm)

20887. r_YPL249C_A_subunit_degradation
   130 H2O + 130 ATP + YPL249C_A_subunit → 130 H+ + 130 phosphate + 5 L-glutamate + 4 L-methionine + 12 L-alanine + L-glutamine + 130 ADP + L-aspartate + 7 L-glycine + 12 L-arginine + 5 L-asparagine + 7 L-serine + L-histidine + 8 L-isoleucine + 3 L-proline + 5 L-threonine + 2 L-tyrosine + 6 L-leucine + 14 L-lysine + 2 L-phenylalanine + 6 L-valine  (cytoplasm)

20888. YPR016C folding into c (YPR016C_folding_c)
   YPR016C_peptide → YPR016C_folding  (cytoplasm)

20889. YPR016C Misfolding (YPR016C_misfold_c)
   YPR016C_folding → YPR016C_misfolding  (cytoplasm)

20890. YPR016C Misfolding (YPR016C_degradation_misfolding_c)
   YPR016C_misfolding → YPR016C_subunit  (cytoplasm)

20891. r_YPR016C_subunit_degradation
   318 H2O + 318 ATP + YPR016C_subunit → 318 H+ + 318 phosphate + 18 L-glutamate + 4 L-methionine + 14 L-alanine + 13 L-glutamine + 318 ADP + 12 L-aspartate + 20 L-glycine + 13 L-arginine + 13 L-asparagine + 22 L-serine + 4 L-cysteine + 4 L-histidine + 16 L-isoleucine + 8 L-proline + 20 L-threonine + 6 L-tyrosine + 26 L-leucine + 2 L-lysine + 6 L-phenylalanine + 25 L-valine  (cytoplasm)

20892. YPR043W folding into c (YPR043W_folding_c)
   YPR043W_peptide → YPR043W_folding  (cytoplasm)

20893. YPR043W Misfolding (YPR043W_misfold_c)
   YPR043W_folding → YPR043W_misfolding  (cytoplasm)

20894. YPR043W Misfolding (YPR043W_degradation_misfolding_c)
   YPR043W_misfolding → YPR043W_subunit  (cytoplasm)

20895. r_YPR043W_subunit_degradation
   119 H2O + 119 ATP + YPR043W_subunit → 119 H+ + 119 phosphate + 3 L-glutamate + 3 L-methionine + 11 L-alanine + 3 L-glutamine + 119 ADP + L-aspartate + 9 L-glycine + 10 L-arginine + 6 L-serine + 5 L-cysteine + L-histidine + 4 L-isoleucine + 9 L-threonine + L-tryptophan + 4 L-tyrosine + 3 L-leucine + 11 L-lysine + L-phenylalanine + 8 L-valine  (cytoplasm)

20896. YPR102C folding into c (YPR102C_folding_c)
   YPR102C_peptide → YPR102C_folding  (cytoplasm)

20897. YPR102C Misfolding (YPR102C_misfold_c)
   YPR102C_folding → YPR102C_misfolding  (cytoplasm)

20898. YPR102C Misfolding (YPR102C_degradation_misfolding_c)
   YPR102C_misfolding → YPR102C_subunit  (cytoplasm)

20899. r_YPR102C_subunit_degradation
   226 H2O + 226 ATP + YPR102C_subunit → 226 H+ + 226 phosphate + 10 L-glutamate + 5 L-methionine + 9 L-alanine + 6 L-glutamine + 226 ADP + 11 L-aspartate + 15 L-glycine + 16 L-arginine + 7 L-asparagine + 10 L-serine + L-cysteine + 3 L-histidine + 10 L-isoleucine + 5 L-proline + 11 L-threonine + L-tryptophan + 5 L-tyrosine + 11 L-leucine + 17 L-lysine + 7 L-phenylalanine + 15 L-valine  (cytoplasm)

20900. YPR103W folding into c (YPR103W_folding_c)
   YPR103W_peptide → YPR103W_folding  (cytoplasm)

20901. YPR103W Misfolding (YPR103W_misfold_c)
   YPR103W_folding → YPR103W_misfolding  (cytoplasm)

20902. YPR103W Misfolding (YPR103W_degradation_misfolding_c)
   YPR103W_misfolding → YPR103W_subunit  (cytoplasm)

20903. r_YPR103W_subunit_degradation
   373 H2O + 373 ATP + YPR103W_subunit → 373 H+ + 373 phosphate + 15 L-glutamate + 5 L-methionine + 25 L-alanine + 13 L-glutamine + 373 ADP + 17 L-aspartate + 27 L-glycine + 13 L-arginine + 12 L-asparagine + 22 L-serine + 5 L-cysteine + 7 L-histidine + 16 L-isoleucine + 8 L-proline + 16 L-threonine + 6 L-tryptophan + 12 L-tyrosine + 23 L-leucine + 14 L-lysine + 12 L-phenylalanine + 20 L-valine  (cytoplasm)

20904. YPR108W folding into c (YPR108W_folding_c)
   YPR108W_peptide → YPR108W_folding  (cytoplasm)

20905. YPR108W Misfolding (YPR108W_misfold_c)
   YPR108W_folding → YPR108W_misfolding  (cytoplasm)

20906. YPR108W Misfolding (YPR108W_degradation_misfolding_c)
   YPR108W_misfolding → YPR108W_subunit  (cytoplasm)

20907. r_YPR108W_subunit_degradation
   557 H2O + 557 ATP + YPR108W_subunit → 557 H+ + 557 phosphate + 42 L-glutamate + 7 L-methionine + 32 L-alanine + 16 L-glutamine + 557 ADP + 24 L-aspartate + 18 L-glycine + 16 L-arginine + 23 L-asparagine + 33 L-serine + 5 L-cysteine + 4 L-histidine + 22 L-isoleucine + 8 L-proline + 21 L-threonine + 3 L-tryptophan + 26 L-tyrosine + 50 L-leucine + 38 L-lysine + 14 L-phenylalanine + 28 L-valine  (cytoplasm)

20908. YPR132W folding into c (YPR132W_folding_c)
   YPR132W_peptide → YPR132W_folding  (cytoplasm)

20909. YPR132W Misfolding (YPR132W_misfold_c)
   YPR132W_folding → YPR132W_misfolding  (cytoplasm)

20910. YPR132W Misfolding (YPR132W_degradation_misfolding_c)
   YPR132W_misfolding → YPR132W_subunit  (cytoplasm)

20911. r_YPR132W_subunit_degradation
   188 H2O + 188 ATP + YPR132W_subunit → 188 H+ + 188 phosphate + 7 L-glutamate + 2 L-methionine + 9 L-alanine + 2 L-glutamine + 188 ADP + 4 L-aspartate + 16 L-glycine + 12 L-arginine + 10 L-asparagine + 10 L-serine + 2 L-cysteine + 2 L-histidine + 5 L-isoleucine + 6 L-proline + 2 L-threonine + 2 L-tryptophan + L-tyrosine + 13 L-leucine + 22 L-lysine + 6 L-phenylalanine + 13 L-valine  (cytoplasm)

20912. r_YAL025C_peptide_translation
   1230 H2O + 615 ATP + 615 GTP + 21 Ala-tRNA(Ala) + 20 Arg-tRNA(Arg) + 14 Asn-tRNA(Asn) + 22 Asp-tRNA(Asp) + 6 Cys-tRNA(Cys) + 14 Gln-tRNA(Gln) + 45 Glu-tRNA(Glu) + 11 Gly-tRNA(Gly) + 7 His-tRNA(His) + 10 Ile-tRNA(Ile) + 18 Leu-tRNA(Leu) + 32 Lys-tRNA(Lys) + 7 Met-tRNA(Met) + 5 Phe-tRNA(Phe) + 7 Pro-tRNA(Pro) + 23 Ser-tRNA(Ser) + 11 Thr-tRNA(Thr) + 6 Trp-tRNA(Trp) + 10 Tyr-tRNA(Tyr) + 18 Val-tRNA(Val) → 1230 H+ + 1230 phosphate + 615 ADP + 615 GDP + 21 tRNA(Ala) + 20 tRNA(Arg) + 14 tRNA(Asn) + 22 tRNA(Asp) + 6 tRNA(Cys) + 14 tRNA(Gln) + 45 tRNA(Glu) + 11 tRNA(Gly) + 7 tRNA(His) + 10 tRNA(Ile) + 18 tRNA(Leu) + 32 tRNA(Lys) + 7 tRNA(Met) + 5 tRNA(Phe) + 7 tRNA(Pro) + 23 tRNA(Ser) + 11 tRNA(Thr) + 6 tRNA(Trp) + 10 tRNA(Tyr) + 18 tRNA(Val) + YAL025C_peptide  (cytoplasm)

20913. r_YBL004W_peptide_translation
   9978 H2O + 4989 ATP + 4989 GTP + 115 Ala-tRNA(Ala) + 121 Arg-tRNA(Arg) + 138 Asn-tRNA(Asn) + 139 Asp-tRNA(Asp) + 19 Cys-tRNA(Cys) + 84 Gln-tRNA(Gln) + 173 Glu-tRNA(Glu) + 71 Gly-tRNA(Gly) + 55 His-tRNA(His) + 189 Ile-tRNA(Ile) + 331 Leu-tRNA(Leu) + 179 Lys-tRNA(Lys) + 53 Met-tRNA(Met) + 132 Phe-tRNA(Phe) + 70 Pro-tRNA(Pro) + 232 Ser-tRNA(Ser) + 137 Thr-tRNA(Thr) + 22 Trp-tRNA(Trp) + 92 Tyr-tRNA(Tyr) + 142 Val-tRNA(Val) → 9978 H+ + 9978 phosphate + 4989 ADP + 4989 GDP + 115 tRNA(Ala) + 121 tRNA(Arg) + 138 tRNA(Asn) + 139 tRNA(Asp) + 19 tRNA(Cys) + 84 tRNA(Gln) + 173 tRNA(Glu) + 71 tRNA(Gly) + 55 tRNA(His) + 189 tRNA(Ile) + 331 tRNA(Leu) + 179 tRNA(Lys) + 53 tRNA(Met) + 132 tRNA(Phe) + 70 tRNA(Pro) + 232 tRNA(Ser) + 137 tRNA(Thr) + 22 tRNA(Trp) + 92 tRNA(Tyr) + 142 tRNA(Val) + YBL004W_peptide  (cytoplasm)

20914. r_YBL027W_peptide_translation
   762 H2O + 381 ATP + 381 GTP + 26 Ala-tRNA(Ala) + 28 Arg-tRNA(Arg) + 8 Asn-tRNA(Asn) + 7 Asp-tRNA(Asp) + 7 Gln-tRNA(Gln) + 12 Glu-tRNA(Glu) + 9 Gly-tRNA(Gly) + 7 His-tRNA(His) + 7 Ile-tRNA(Ile) + 16 Leu-tRNA(Leu) + 23 Lys-tRNA(Lys) + 2 Met-tRNA(Met) + Phe-tRNA(Phe) + 2 Pro-tRNA(Pro) + 9 Ser-tRNA(Ser) + 6 Thr-tRNA(Thr) + 2 Trp-tRNA(Trp) + 4 Tyr-tRNA(Tyr) + 14 Val-tRNA(Val) → 762 H+ + 762 phosphate + 381 ADP + 381 GDP + 26 tRNA(Ala) + 28 tRNA(Arg) + 8 tRNA(Asn) + 7 tRNA(Asp) + 7 tRNA(Gln) + 12 tRNA(Glu) + 9 tRNA(Gly) + 7 tRNA(His) + 7 tRNA(Ile) + 16 tRNA(Leu) + 23 tRNA(Lys) + 2 tRNA(Met) + tRNA(Phe) + 2 tRNA(Pro) + 9 tRNA(Ser) + 6 tRNA(Thr) + 2 tRNA(Trp) + 4 tRNA(Tyr) + 14 tRNA(Val) + YBL027W_peptide  (cytoplasm)

20915. r_YBL041W_peptide_translation
   970 H2O + 485 ATP + 485 GTP + 19 Ala-tRNA(Ala) + 11 Arg-tRNA(Arg) + 15 Asn-tRNA(Asn) + 18 Asp-tRNA(Asp) + 2 Cys-tRNA(Cys) + 6 Gln-tRNA(Gln) + 15 Glu-tRNA(Glu) + 21 Gly-tRNA(Gly) + 6 His-tRNA(His) + 16 Ile-tRNA(Ile) + 15 Leu-tRNA(Leu) + 17 Lys-tRNA(Lys) + 4 Met-tRNA(Met) + 13 Phe-tRNA(Phe) + 8 Pro-tRNA(Pro) + 16 Ser-tRNA(Ser) + 10 Thr-tRNA(Thr) + Trp-tRNA(Trp) + 13 Tyr-tRNA(Tyr) + 16 Val-tRNA(Val) → 970 H+ + 970 phosphate + 485 ADP + 485 GDP + 19 tRNA(Ala) + 11 tRNA(Arg) + 15 tRNA(Asn) + 18 tRNA(Asp) + 2 tRNA(Cys) + 6 tRNA(Gln) + 15 tRNA(Glu) + 21 tRNA(Gly) + 6 tRNA(His) + 16 tRNA(Ile) + 15 tRNA(Leu) + 17 tRNA(Lys) + 4 tRNA(Met) + 13 tRNA(Phe) + 8 tRNA(Pro) + 16 tRNA(Ser) + 10 tRNA(Thr) + tRNA(Trp) + 13 tRNA(Tyr) + 16 tRNA(Val) + YBL041W_peptide  (cytoplasm)

20916. r_YBL072C_peptide_translation
   806 H2O + 403 ATP + 403 GTP + 23 Ala-tRNA(Ala) + 22 Arg-tRNA(Arg) + 8 Asn-tRNA(Asn) + 3 Asp-tRNA(Asp) + 2 Cys-tRNA(Cys) + 7 Gln-tRNA(Gln) + 14 Glu-tRNA(Glu) + 16 Gly-tRNA(Gly) + 4 His-tRNA(His) + 11 Ile-tRNA(Ile) + 10 Leu-tRNA(Leu) + 22 Lys-tRNA(Lys) + 2 Met-tRNA(Met) + 7 Phe-tRNA(Phe) + 4 Pro-tRNA(Pro) + 17 Ser-tRNA(Ser) + 12 Thr-tRNA(Thr) + 3 Trp-tRNA(Trp) + 6 Tyr-tRNA(Tyr) + 8 Val-tRNA(Val) → 806 H+ + 806 phosphate + 403 ADP + 403 GDP + 23 tRNA(Ala) + 22 tRNA(Arg) + 8 tRNA(Asn) + 3 tRNA(Asp) + 2 tRNA(Cys) + 7 tRNA(Gln) + 14 tRNA(Glu) + 16 tRNA(Gly) + 4 tRNA(His) + 11 tRNA(Ile) + 10 tRNA(Leu) + 22 tRNA(Lys) + 2 tRNA(Met) + 7 tRNA(Phe) + 4 tRNA(Pro) + 17 tRNA(Ser) + 12 tRNA(Thr) + 3 tRNA(Trp) + 6 tRNA(Tyr) + 8 tRNA(Val) + YBL072C_peptide  (cytoplasm)

20917. r_YBL087C_peptide_translation
   554 H2O + 277 ATP + 277 GTP + 15 Ala-tRNA(Ala) + 10 Arg-tRNA(Arg) + 8 Asn-tRNA(Asn) + 5 Asp-tRNA(Asp) + 2 Cys-tRNA(Cys) + 2 Gln-tRNA(Gln) + 4 Glu-tRNA(Glu) + 17 Gly-tRNA(Gly) + 7 Ile-tRNA(Ile) + 9 Leu-tRNA(Leu) + 11 Lys-tRNA(Lys) + 7 Met-tRNA(Met) + 3 Phe-tRNA(Phe) + 7 Pro-tRNA(Pro) + 10 Ser-tRNA(Ser) + 3 Thr-tRNA(Thr) + 2 Trp-tRNA(Trp) + 2 Tyr-tRNA(Tyr) + 14 Val-tRNA(Val) → 554 H+ + 554 phosphate + 277 ADP + 277 GDP + 15 tRNA(Ala) + 10 tRNA(Arg) + 8 tRNA(Asn) + 5 tRNA(Asp) + 2 tRNA(Cys) + 2 tRNA(Gln) + 4 tRNA(Glu) + 17 tRNA(Gly) + 7 tRNA(Ile) + 9 tRNA(Leu) + 11 tRNA(Lys) + 7 tRNA(Met) + 3 tRNA(Phe) + 7 tRNA(Pro) + 10 tRNA(Ser) + 3 tRNA(Thr) + 2 tRNA(Trp) + 2 tRNA(Tyr) + 14 tRNA(Val) + YBL087C_peptide  (cytoplasm)

20918. r_YBL092W_peptide_translation
   526 H2O + 263 ATP + 263 GTP + 12 Ala-tRNA(Ala) + 11 Arg-tRNA(Arg) + 7 Asn-tRNA(Asn) + 3 Asp-tRNA(Asp) + 2 Gln-tRNA(Gln) + 4 Glu-tRNA(Glu) + 7 Gly-tRNA(Gly) + 8 His-tRNA(His) + 8 Ile-tRNA(Ile) + 9 Leu-tRNA(Leu) + 19 Lys-tRNA(Lys) + 3 Met-tRNA(Met) + 4 Phe-tRNA(Phe) + 5 Pro-tRNA(Pro) + 8 Ser-tRNA(Ser) + 8 Thr-tRNA(Thr) + Trp-tRNA(Trp) + 3 Tyr-tRNA(Tyr) + 9 Val-tRNA(Val) → 526 H+ + 526 phosphate + 263 ADP + 263 GDP + 12 tRNA(Ala) + 11 tRNA(Arg) + 7 tRNA(Asn) + 3 tRNA(Asp) + 2 tRNA(Gln) + 4 tRNA(Glu) + 7 tRNA(Gly) + 8 tRNA(His) + 8 tRNA(Ile) + 9 tRNA(Leu) + 19 tRNA(Lys) + 3 tRNA(Met) + 4 tRNA(Phe) + 5 tRNA(Pro) + 8 tRNA(Ser) + 8 tRNA(Thr) + tRNA(Trp) + 3 tRNA(Tyr) + 9 tRNA(Val) + YBL092W_peptide  (cytoplasm)

20919. r_YBR031W_peptide_translation
   1454 H2O + 727 ATP + 727 GTP + 45 Ala-tRNA(Ala) + 25 Arg-tRNA(Arg) + 16 Asn-tRNA(Asn) + 7 Asp-tRNA(Asp) + Cys-tRNA(Cys) + 12 Gln-tRNA(Gln) + 16 Glu-tRNA(Glu) + 28 Gly-tRNA(Gly) + 10 His-tRNA(His) + 15 Ile-tRNA(Ile) + 28 Leu-tRNA(Leu) + 32 Lys-tRNA(Lys) + 4 Met-tRNA(Met) + 8 Phe-tRNA(Phe) + 17 Pro-tRNA(Pro) + 25 Ser-tRNA(Ser) + 28 Thr-tRNA(Thr) + 6 Trp-tRNA(Trp) + 6 Tyr-tRNA(Tyr) + 34 Val-tRNA(Val) → 1454 H+ + 1454 phosphate + 727 ADP + 727 GDP + 45 tRNA(Ala) + 25 tRNA(Arg) + 16 tRNA(Asn) + 7 tRNA(Asp) + tRNA(Cys) + 12 tRNA(Gln) + 16 tRNA(Glu) + 28 tRNA(Gly) + 10 tRNA(His) + 15 tRNA(Ile) + 28 tRNA(Leu) + 32 tRNA(Lys) + 4 tRNA(Met) + 8 tRNA(Phe) + 17 tRNA(Pro) + 25 tRNA(Ser) + 28 tRNA(Thr) + 6 tRNA(Trp) + 6 tRNA(Tyr) + 34 tRNA(Val) + YBR031W_peptide  (cytoplasm)

20920. r_YBR048W_peptide_translation
   630 H2O + 315 ATP + 315 GTP + 10 Ala-tRNA(Ala) + 12 Arg-tRNA(Arg) + 7 Asn-tRNA(Asn) + 2 Asp-tRNA(Asp) + 2 Cys-tRNA(Cys) + 6 Gln-tRNA(Gln) + 4 Glu-tRNA(Glu) + 9 Gly-tRNA(Gly) + 5 His-tRNA(His) + 10 Ile-tRNA(Ile) + 5 Leu-tRNA(Leu) + 20 Lys-tRNA(Lys) + 3 Met-tRNA(Met) + 8 Phe-tRNA(Phe) + 8 Pro-tRNA(Pro) + 9 Ser-tRNA(Ser) + 13 Thr-tRNA(Thr) + Trp-tRNA(Trp) + 6 Tyr-tRNA(Tyr) + 17 Val-tRNA(Val) → 630 H+ + 630 phosphate + 315 ADP + 315 GDP + 10 tRNA(Ala) + 12 tRNA(Arg) + 7 tRNA(Asn) + 2 tRNA(Asp) + 2 tRNA(Cys) + 6 tRNA(Gln) + 4 tRNA(Glu) + 9 tRNA(Gly) + 5 tRNA(His) + 10 tRNA(Ile) + 5 tRNA(Leu) + 20 tRNA(Lys) + 3 tRNA(Met) + 8 tRNA(Phe) + 8 tRNA(Pro) + 9 tRNA(Ser) + 13 tRNA(Thr) + tRNA(Trp) + 6 tRNA(Tyr) + 17 tRNA(Val) + YBR048W_peptide  (cytoplasm)

20921. r_YBR082C_peptide_translation
   598 H2O + 299 ATP + 299 GTP + 12 Ala-tRNA(Ala) + 4 Arg-tRNA(Arg) + 5 Asn-tRNA(Asn) + 12 Asp-tRNA(Asp) + 3 Cys-tRNA(Cys) + 2 Gln-tRNA(Gln) + 5 Glu-tRNA(Glu) + 6 Gly-tRNA(Gly) + 4 His-tRNA(His) + 11 Ile-tRNA(Ile) + 13 Leu-tRNA(Leu) + 11 Lys-tRNA(Lys) + 3 Met-tRNA(Met) + 5 Phe-tRNA(Phe) + 15 Pro-tRNA(Pro) + 14 Ser-tRNA(Ser) + 9 Thr-tRNA(Thr) + 3 Trp-tRNA(Trp) + 7 Tyr-tRNA(Tyr) + 5 Val-tRNA(Val) → 598 H+ + 598 phosphate + 299 ADP + 299 GDP + 12 tRNA(Ala) + 4 tRNA(Arg) + 5 tRNA(Asn) + 12 tRNA(Asp) + 3 tRNA(Cys) + 2 tRNA(Gln) + 5 tRNA(Glu) + 6 tRNA(Gly) + 4 tRNA(His) + 11 tRNA(Ile) + 13 tRNA(Leu) + 11 tRNA(Lys) + 3 tRNA(Met) + 5 tRNA(Phe) + 15 tRNA(Pro) + 14 tRNA(Ser) + 9 tRNA(Thr) + 3 tRNA(Trp) + 7 tRNA(Tyr) + 5 tRNA(Val) + YBR082C_peptide  (cytoplasm)

20922. r_YBR084C_A_peptide_translation
   762 H2O + 381 ATP + 381 GTP + 26 Ala-tRNA(Ala) + 28 Arg-tRNA(Arg) + 8 Asn-tRNA(Asn) + 7 Asp-tRNA(Asp) + 7 Gln-tRNA(Gln) + 12 Glu-tRNA(Glu) + 9 Gly-tRNA(Gly) + 7 His-tRNA(His) + 7 Ile-tRNA(Ile) + 16 Leu-tRNA(Leu) + 23 Lys-tRNA(Lys) + 2 Met-tRNA(Met) + Phe-tRNA(Phe) + 2 Pro-tRNA(Pro) + 9 Ser-tRNA(Ser) + 6 Thr-tRNA(Thr) + 2 Trp-tRNA(Trp) + 4 Tyr-tRNA(Tyr) + 14 Val-tRNA(Val) → 762 H+ + 762 phosphate + 381 ADP + 381 GDP + 26 tRNA(Ala) + 28 tRNA(Arg) + 8 tRNA(Asn) + 7 tRNA(Asp) + 7 tRNA(Gln) + 12 tRNA(Glu) + 9 tRNA(Gly) + 7 tRNA(His) + 7 tRNA(Ile) + 16 tRNA(Leu) + 23 tRNA(Lys) + 2 tRNA(Met) + tRNA(Phe) + 2 tRNA(Pro) + 9 tRNA(Ser) + 6 tRNA(Thr) + 2 tRNA(Trp) + 4 tRNA(Tyr) + 14 tRNA(Val) + YBR084C_A_peptide  (cytoplasm)

20923. r_YBR142W_peptide_translation
   3098 H2O + 1549 ATP + 1549 GTP + 31 Ala-tRNA(Ala) + 35 Arg-tRNA(Arg) + 47 Asn-tRNA(Asn) + 60 Asp-tRNA(Asp) + 5 Cys-tRNA(Cys) + 32 Gln-tRNA(Gln) + 51 Glu-tRNA(Glu) + 36 Gly-tRNA(Gly) + 15 His-tRNA(His) + 57 Ile-tRNA(Ile) + 81 Leu-tRNA(Leu) + 81 Lys-tRNA(Lys) + 12 Met-tRNA(Met) + 23 Phe-tRNA(Phe) + 30 Pro-tRNA(Pro) + 74 Ser-tRNA(Ser) + 42 Thr-tRNA(Thr) + 5 Trp-tRNA(Trp) + 12 Tyr-tRNA(Tyr) + 45 Val-tRNA(Val) → 3098 H+ + 3098 phosphate + 1549 ADP + 1549 GDP + 31 tRNA(Ala) + 35 tRNA(Arg) + 47 tRNA(Asn) + 60 tRNA(Asp) + 5 tRNA(Cys) + 32 tRNA(Gln) + 51 tRNA(Glu) + 36 tRNA(Gly) + 15 tRNA(His) + 57 tRNA(Ile) + 81 tRNA(Leu) + 81 tRNA(Lys) + 12 tRNA(Met) + 23 tRNA(Phe) + 30 tRNA(Pro) + 74 tRNA(Ser) + 42 tRNA(Thr) + 5 tRNA(Trp) + 12 tRNA(Tyr) + 45 tRNA(Val) + YBR142W_peptide  (cytoplasm)

20924. r_YBR181C_peptide_translation
   950 H2O + 475 ATP + 475 GTP + 18 Ala-tRNA(Ala) + 28 Arg-tRNA(Arg) + 7 Asn-tRNA(Asn) + 12 Asp-tRNA(Asp) + Cys-tRNA(Cys) + 12 Gln-tRNA(Gln) + 17 Glu-tRNA(Glu) + 17 Gly-tRNA(Gly) + 2 His-tRNA(His) + 12 Ile-tRNA(Ile) + 20 Leu-tRNA(Leu) + 28 Lys-tRNA(Lys) + 3 Met-tRNA(Met) + 9 Phe-tRNA(Phe) + 9 Pro-tRNA(Pro) + 9 Ser-tRNA(Ser) + 10 Thr-tRNA(Thr) + 5 Tyr-tRNA(Tyr) + 18 Val-tRNA(Val) → 950 H+ + 950 phosphate + 475 ADP + 475 GDP + 18 tRNA(Ala) + 28 tRNA(Arg) + 7 tRNA(Asn) + 12 tRNA(Asp) + tRNA(Cys) + 12 tRNA(Gln) + 17 tRNA(Glu) + 17 tRNA(Gly) + 2 tRNA(His) + 12 tRNA(Ile) + 20 tRNA(Leu) + 28 tRNA(Lys) + 3 tRNA(Met) + 9 tRNA(Phe) + 9 tRNA(Pro) + 9 tRNA(Ser) + 10 tRNA(Thr) + 5 tRNA(Tyr) + 18 tRNA(Val) + YBR181C_peptide  (cytoplasm)

20925. r_YBR189W_peptide_translation
   786 H2O + 393 ATP + 393 GTP + 20 Ala-tRNA(Ala) + 24 Arg-tRNA(Arg) + 4 Asn-tRNA(Asn) + 10 Asp-tRNA(Asp) + 5 Gln-tRNA(Gln) + 17 Glu-tRNA(Glu) + 10 Gly-tRNA(Gly) + 4 His-tRNA(His) + 9 Ile-tRNA(Ile) + 20 Leu-tRNA(Leu) + 17 Lys-tRNA(Lys) + 3 Met-tRNA(Met) + 7 Phe-tRNA(Phe) + 9 Pro-tRNA(Pro) + 12 Ser-tRNA(Ser) + 7 Thr-tRNA(Thr) + 6 Tyr-tRNA(Tyr) + 12 Val-tRNA(Val) → 786 H+ + 786 phosphate + 393 ADP + 393 GDP + 20 tRNA(Ala) + 24 tRNA(Arg) + 4 tRNA(Asn) + 10 tRNA(Asp) + 5 tRNA(Gln) + 17 tRNA(Glu) + 10 tRNA(Gly) + 4 tRNA(His) + 9 tRNA(Ile) + 20 tRNA(Leu) + 17 tRNA(Lys) + 3 tRNA(Met) + 7 tRNA(Phe) + 9 tRNA(Pro) + 12 tRNA(Ser) + 7 tRNA(Thr) + 6 tRNA(Tyr) + 12 tRNA(Val) + YBR189W_peptide  (cytoplasm)

20926. r_YBR191W_peptide_translation
   646 H2O + 323 ATP + 323 GTP + 11 Ala-tRNA(Ala) + 14 Arg-tRNA(Arg) + 7 Asn-tRNA(Asn) + 3 Asp-tRNA(Asp) + Cys-tRNA(Cys) + 9 Gln-tRNA(Gln) + 8 Glu-tRNA(Glu) + 12 Gly-tRNA(Gly) + 6 His-tRNA(His) + 8 Ile-tRNA(Ile) + 8 Leu-tRNA(Leu) + 17 Lys-tRNA(Lys) + 5 Met-tRNA(Met) + 5 Phe-tRNA(Phe) + 6 Pro-tRNA(Pro) + 9 Ser-tRNA(Ser) + 7 Thr-tRNA(Thr) + 8 Tyr-tRNA(Tyr) + 17 Val-tRNA(Val) → 646 H+ + 646 phosphate + 323 ADP + 323 GDP + 11 tRNA(Ala) + 14 tRNA(Arg) + 7 tRNA(Asn) + 3 tRNA(Asp) + tRNA(Cys) + 9 tRNA(Gln) + 8 tRNA(Glu) + 12 tRNA(Gly) + 6 tRNA(His) + 8 tRNA(Ile) + 8 tRNA(Leu) + 17 tRNA(Lys) + 5 tRNA(Met) + 5 tRNA(Phe) + 6 tRNA(Pro) + 9 tRNA(Ser) + 7 tRNA(Thr) + 8 tRNA(Tyr) + 17 tRNA(Val) + YBR191W_peptide  (cytoplasm)

20927. r_YBR247C_peptide_translation
   1938 H2O + 969 ATP + 969 GTP + 39 Ala-tRNA(Ala) + 24 Arg-tRNA(Arg) + 21 Asn-tRNA(Asn) + 42 Asp-tRNA(Asp) + 2 Cys-tRNA(Cys) + 19 Gln-tRNA(Gln) + 49 Glu-tRNA(Glu) + 20 Gly-tRNA(Gly) + 9 His-tRNA(His) + 27 Ile-tRNA(Ile) + 43 Leu-tRNA(Leu) + 38 Lys-tRNA(Lys) + 8 Met-tRNA(Met) + 23 Phe-tRNA(Phe) + 18 Pro-tRNA(Pro) + 34 Ser-tRNA(Ser) + 22 Thr-tRNA(Thr) + 4 Trp-tRNA(Trp) + 17 Tyr-tRNA(Tyr) + 25 Val-tRNA(Val) → 1938 H+ + 1938 phosphate + 969 ADP + 969 GDP + 39 tRNA(Ala) + 24 tRNA(Arg) + 21 tRNA(Asn) + 42 tRNA(Asp) + 2 tRNA(Cys) + 19 tRNA(Gln) + 49 tRNA(Glu) + 20 tRNA(Gly) + 9 tRNA(His) + 27 tRNA(Ile) + 43 tRNA(Leu) + 38 tRNA(Lys) + 8 tRNA(Met) + 23 tRNA(Phe) + 18 tRNA(Pro) + 34 tRNA(Ser) + 22 tRNA(Thr) + 4 tRNA(Trp) + 17 tRNA(Tyr) + 25 tRNA(Val) + YBR247C_peptide  (cytoplasm)

20928. r_YBR267W_peptide_translation
   1578 H2O + 789 ATP + 789 GTP + 19 Ala-tRNA(Ala) + 23 Arg-tRNA(Arg) + 19 Asn-tRNA(Asn) + 24 Asp-tRNA(Asp) + 7 Cys-tRNA(Cys) + 23 Gln-tRNA(Gln) + 46 Glu-tRNA(Glu) + 15 Gly-tRNA(Gly) + 11 His-tRNA(His) + 13 Ile-tRNA(Ile) + 35 Leu-tRNA(Leu) + 38 Lys-tRNA(Lys) + 10 Met-tRNA(Met) + 14 Phe-tRNA(Phe) + 15 Pro-tRNA(Pro) + 27 Ser-tRNA(Ser) + 19 Thr-tRNA(Thr) + 3 Trp-tRNA(Trp) + 14 Tyr-tRNA(Tyr) + 19 Val-tRNA(Val) → 1578 H+ + 1578 phosphate + 789 ADP + 789 GDP + 19 tRNA(Ala) + 23 tRNA(Arg) + 19 tRNA(Asn) + 24 tRNA(Asp) + 7 tRNA(Cys) + 23 tRNA(Gln) + 46 tRNA(Glu) + 15 tRNA(Gly) + 11 tRNA(His) + 13 tRNA(Ile) + 35 tRNA(Leu) + 38 tRNA(Lys) + 10 tRNA(Met) + 14 tRNA(Phe) + 15 tRNA(Pro) + 27 tRNA(Ser) + 19 tRNA(Thr) + 3 tRNA(Trp) + 14 tRNA(Tyr) + 19 tRNA(Val) + YBR267W_peptide  (cytoplasm)

20929. r_YCL031C_peptide_translation
   1194 H2O + 597 ATP + 597 GTP + 16 Ala-tRNA(Ala) + 10 Arg-tRNA(Arg) + 22 Asn-tRNA(Asn) + 18 Asp-tRNA(Asp) + 3 Cys-tRNA(Cys) + 11 Gln-tRNA(Gln) + 21 Glu-tRNA(Glu) + 7 Gly-tRNA(Gly) + 11 His-tRNA(His) + 15 Ile-tRNA(Ile) + 28 Leu-tRNA(Leu) + 35 Lys-tRNA(Lys) + 8 Met-tRNA(Met) + 18 Phe-tRNA(Phe) + 11 Pro-tRNA(Pro) + 23 Ser-tRNA(Ser) + 14 Thr-tRNA(Thr) + 2 Trp-tRNA(Trp) + 9 Tyr-tRNA(Tyr) + 16 Val-tRNA(Val) → 1194 H+ + 1194 phosphate + 597 ADP + 597 GDP + 16 tRNA(Ala) + 10 tRNA(Arg) + 22 tRNA(Asn) + 18 tRNA(Asp) + 3 tRNA(Cys) + 11 tRNA(Gln) + 21 tRNA(Glu) + 7 tRNA(Gly) + 11 tRNA(His) + 15 tRNA(Ile) + 28 tRNA(Leu) + 35 tRNA(Lys) + 8 tRNA(Met) + 18 tRNA(Phe) + 11 tRNA(Pro) + 23 tRNA(Ser) + 14 tRNA(Thr) + 2 tRNA(Trp) + 9 tRNA(Tyr) + 16 tRNA(Val) + YCL031C_peptide  (cytoplasm)

20930. r_YCL054W_peptide_translation
   3370 H2O + 1685 ATP + 1685 GTP + 53 Ala-tRNA(Ala) + 46 Arg-tRNA(Arg) + 43 Asn-tRNA(Asn) + 73 Asp-tRNA(Asp) + 6 Cys-tRNA(Cys) + 29 Gln-tRNA(Gln) + 82 Glu-tRNA(Glu) + 43 Gly-tRNA(Gly) + 13 His-tRNA(His) + 52 Ile-tRNA(Ile) + 61 Leu-tRNA(Leu) + 112 Lys-tRNA(Lys) + 26 Met-tRNA(Met) + 26 Phe-tRNA(Phe) + 25 Pro-tRNA(Pro) + 46 Ser-tRNA(Ser) + 37 Thr-tRNA(Thr) + 8 Trp-tRNA(Trp) + 17 Tyr-tRNA(Tyr) + 44 Val-tRNA(Val) → 3370 H+ + 3370 phosphate + 1685 ADP + 1685 GDP + 53 tRNA(Ala) + 46 tRNA(Arg) + 43 tRNA(Asn) + 73 tRNA(Asp) + 6 tRNA(Cys) + 29 tRNA(Gln) + 82 tRNA(Glu) + 43 tRNA(Gly) + 13 tRNA(His) + 52 tRNA(Ile) + 61 tRNA(Leu) + 112 tRNA(Lys) + 26 tRNA(Met) + 26 tRNA(Phe) + 25 tRNA(Pro) + 46 tRNA(Ser) + 37 tRNA(Thr) + 8 tRNA(Trp) + 17 tRNA(Tyr) + 44 tRNA(Val) + YCL054W_peptide  (cytoplasm)

20931. r_YCL059C_peptide_translation
   1270 H2O + 635 ATP + 635 GTP + 18 Ala-tRNA(Ala) + 23 Arg-tRNA(Arg) + 16 Asn-tRNA(Asn) + 18 Asp-tRNA(Asp) + 4 Cys-tRNA(Cys) + 11 Gln-tRNA(Gln) + 31 Glu-tRNA(Glu) + 9 Gly-tRNA(Gly) + 4 His-tRNA(His) + 19 Ile-tRNA(Ile) + 25 Leu-tRNA(Leu) + 40 Lys-tRNA(Lys) + 11 Met-tRNA(Met) + 13 Phe-tRNA(Phe) + 18 Pro-tRNA(Pro) + 11 Ser-tRNA(Ser) + 14 Thr-tRNA(Thr) + 4 Trp-tRNA(Trp) + 8 Tyr-tRNA(Tyr) + 20 Val-tRNA(Val) → 1270 H+ + 1270 phosphate + 635 ADP + 635 GDP + 18 tRNA(Ala) + 23 tRNA(Arg) + 16 tRNA(Asn) + 18 tRNA(Asp) + 4 tRNA(Cys) + 11 tRNA(Gln) + 31 tRNA(Glu) + 9 tRNA(Gly) + 4 tRNA(His) + 19 tRNA(Ile) + 25 tRNA(Leu) + 40 tRNA(Lys) + 11 tRNA(Met) + 13 tRNA(Phe) + 18 tRNA(Pro) + 11 tRNA(Ser) + 14 tRNA(Thr) + 4 tRNA(Trp) + 8 tRNA(Tyr) + 20 tRNA(Val) + YCL059C_peptide  (cytoplasm)

20932. r_YCR031C_peptide_translation
   554 H2O + 277 ATP + 277 GTP + 17 Ala-tRNA(Ala) + 15 Arg-tRNA(Arg) + 3 Asn-tRNA(Asn) + 8 Asp-tRNA(Asp) + Cys-tRNA(Cys) + 4 Gln-tRNA(Gln) + 4 Glu-tRNA(Glu) + 15 Gly-tRNA(Gly) + 2 His-tRNA(His) + 6 Ile-tRNA(Ile) + 6 Leu-tRNA(Leu) + 9 Lys-tRNA(Lys) + 4 Met-tRNA(Met) + 3 Phe-tRNA(Phe) + 5 Pro-tRNA(Pro) + 9 Ser-tRNA(Ser) + 11 Thr-tRNA(Thr) + 2 Tyr-tRNA(Tyr) + 14 Val-tRNA(Val) → 554 H+ + 554 phosphate + 277 ADP + 277 GDP + 17 tRNA(Ala) + 15 tRNA(Arg) + 3 tRNA(Asn) + 8 tRNA(Asp) + tRNA(Cys) + 4 tRNA(Gln) + 4 tRNA(Glu) + 15 tRNA(Gly) + 2 tRNA(His) + 6 tRNA(Ile) + 6 tRNA(Leu) + 9 tRNA(Lys) + 4 tRNA(Met) + 3 tRNA(Phe) + 5 tRNA(Pro) + 9 tRNA(Ser) + 11 tRNA(Thr) + 2 tRNA(Tyr) + 14 tRNA(Val) + YCR031C_peptide  (cytoplasm)

20933. r_YCR057C_peptide_translation
   3698 H2O + 1849 ATP + 1849 GTP + 58 Ala-tRNA(Ala) + 44 Arg-tRNA(Arg) + 54 Asn-tRNA(Asn) + 75 Asp-tRNA(Asp) + 8 Cys-tRNA(Cys) + 34 Gln-tRNA(Gln) + 61 Glu-tRNA(Glu) + 53 Gly-tRNA(Gly) + 18 His-tRNA(His) + 55 Ile-tRNA(Ile) + 75 Leu-tRNA(Leu) + 52 Lys-tRNA(Lys) + 14 Met-tRNA(Met) + 60 Phe-tRNA(Phe) + 25 Pro-tRNA(Pro) + 86 Ser-tRNA(Ser) + 52 Thr-tRNA(Thr) + 14 Trp-tRNA(Trp) + 22 Tyr-tRNA(Tyr) + 64 Val-tRNA(Val) → 3698 H+ + 3698 phosphate + 1849 ADP + 1849 GDP + 58 tRNA(Ala) + 44 tRNA(Arg) + 54 tRNA(Asn) + 75 tRNA(Asp) + 8 tRNA(Cys) + 34 tRNA(Gln) + 61 tRNA(Glu) + 53 tRNA(Gly) + 18 tRNA(His) + 55 tRNA(Ile) + 75 tRNA(Leu) + 52 tRNA(Lys) + 14 tRNA(Met) + 60 tRNA(Phe) + 25 tRNA(Pro) + 86 tRNA(Ser) + 52 tRNA(Thr) + 14 tRNA(Trp) + 22 tRNA(Tyr) + 64 tRNA(Val) + YCR057C_peptide  (cytoplasm)

20934. r_YCR072C_peptide_translation
   2066 H2O + 1033 ATP + 1033 GTP + 27 Ala-tRNA(Ala) + 23 Arg-tRNA(Arg) + 19 Asn-tRNA(Asn) + 36 Asp-tRNA(Asp) + 12 Cys-tRNA(Cys) + 15 Gln-tRNA(Gln) + 15 Glu-tRNA(Glu) + 37 Gly-tRNA(Gly) + 17 His-tRNA(His) + 28 Ile-tRNA(Ile) + 39 Leu-tRNA(Leu) + 41 Lys-tRNA(Lys) + 11 Met-tRNA(Met) + 10 Phe-tRNA(Phe) + 26 Pro-tRNA(Pro) + 55 Ser-tRNA(Ser) + 39 Thr-tRNA(Thr) + 16 Trp-tRNA(Trp) + 13 Tyr-tRNA(Tyr) + 37 Val-tRNA(Val) → 2066 H+ + 2066 phosphate + 1033 ADP + 1033 GDP + 27 tRNA(Ala) + 23 tRNA(Arg) + 19 tRNA(Asn) + 36 tRNA(Asp) + 12 tRNA(Cys) + 15 tRNA(Gln) + 15 tRNA(Glu) + 37 tRNA(Gly) + 17 tRNA(His) + 28 tRNA(Ile) + 39 tRNA(Leu) + 41 tRNA(Lys) + 11 tRNA(Met) + 10 tRNA(Phe) + 26 tRNA(Pro) + 55 tRNA(Ser) + 39 tRNA(Thr) + 16 tRNA(Trp) + 13 tRNA(Tyr) + 37 tRNA(Val) + YCR072C_peptide  (cytoplasm)

20935. r_YDL007W_peptide_translation
   1754 H2O + 877 ATP + 877 GTP + 20 Ala-tRNA(Ala) + 20 Arg-tRNA(Arg) + 14 Asn-tRNA(Asn) + 28 Asp-tRNA(Asp) + 4 Cys-tRNA(Cys) + 17 Gln-tRNA(Gln) + 42 Glu-tRNA(Glu) + 32 Gly-tRNA(Gly) + 6 His-tRNA(His) + 31 Ile-tRNA(Ile) + 47 Leu-tRNA(Leu) + 44 Lys-tRNA(Lys) + 15 Met-tRNA(Met) + 10 Phe-tRNA(Phe) + 23 Pro-tRNA(Pro) + 28 Ser-tRNA(Ser) + 23 Thr-tRNA(Thr) + 10 Tyr-tRNA(Tyr) + 24 Val-tRNA(Val) → 1754 H+ + 1754 phosphate + 877 ADP + 877 GDP + 20 tRNA(Ala) + 20 tRNA(Arg) + 14 tRNA(Asn) + 28 tRNA(Asp) + 4 tRNA(Cys) + 17 tRNA(Gln) + 42 tRNA(Glu) + 32 tRNA(Gly) + 6 tRNA(His) + 31 tRNA(Ile) + 47 tRNA(Leu) + 44 tRNA(Lys) + 15 tRNA(Met) + 10 tRNA(Phe) + 23 tRNA(Pro) + 28 tRNA(Ser) + 23 tRNA(Thr) + 10 tRNA(Tyr) + 24 tRNA(Val) + YDL007W_peptide  (cytoplasm)

20936. r_YDL014W_peptide_translation
   1314 H2O + 657 ATP + 657 GTP + 25 Ala-tRNA(Ala) + 35 Arg-tRNA(Arg) + 5 Asn-tRNA(Asn) + 12 Asp-tRNA(Asp) + 3 Cys-tRNA(Cys) + 6 Gln-tRNA(Gln) + 20 Glu-tRNA(Glu) + 62 Gly-tRNA(Gly) + 7 His-tRNA(His) + 18 Ile-tRNA(Ile) + 16 Leu-tRNA(Leu) + 18 Lys-tRNA(Lys) + 9 Met-tRNA(Met) + 10 Phe-tRNA(Phe) + 16 Pro-tRNA(Pro) + 24 Ser-tRNA(Ser) + 6 Thr-tRNA(Thr) + Trp-tRNA(Trp) + 8 Tyr-tRNA(Tyr) + 27 Val-tRNA(Val) → 1314 H+ + 1314 phosphate + 657 ADP + 657 GDP + 25 tRNA(Ala) + 35 tRNA(Arg) + 5 tRNA(Asn) + 12 tRNA(Asp) + 3 tRNA(Cys) + 6 tRNA(Gln) + 20 tRNA(Glu) + 62 tRNA(Gly) + 7 tRNA(His) + 18 tRNA(Ile) + 16 tRNA(Leu) + 18 tRNA(Lys) + 9 tRNA(Met) + 10 tRNA(Phe) + 16 tRNA(Pro) + 24 tRNA(Ser) + 6 tRNA(Thr) + tRNA(Trp) + 8 tRNA(Tyr) + 27 tRNA(Val) + YDL014W_peptide  (cytoplasm)

20937. r_YDL031W_peptide_translation
   3986 H2O + 1993 ATP + 1993 GTP + 72 Ala-tRNA(Ala) + 59 Arg-tRNA(Arg) + 57 Asn-tRNA(Asn) + 73 Asp-tRNA(Asp) + 2 Cys-tRNA(Cys) + 43 Gln-tRNA(Gln) + 76 Glu-tRNA(Glu) + 53 Gly-tRNA(Gly) + 12 His-tRNA(His) + 48 Ile-tRNA(Ile) + 93 Leu-tRNA(Leu) + 109 Lys-tRNA(Lys) + 24 Met-tRNA(Met) + 41 Phe-tRNA(Phe) + 39 Pro-tRNA(Pro) + 71 Ser-tRNA(Ser) + 44 Thr-tRNA(Thr) + 5 Trp-tRNA(Trp) + 27 Tyr-tRNA(Tyr) + 48 Val-tRNA(Val) → 3986 H+ + 3986 phosphate + 1993 ADP + 1993 GDP + 72 tRNA(Ala) + 59 tRNA(Arg) + 57 tRNA(Asn) + 73 tRNA(Asp) + 2 tRNA(Cys) + 43 tRNA(Gln) + 76 tRNA(Glu) + 53 tRNA(Gly) + 12 tRNA(His) + 48 tRNA(Ile) + 93 tRNA(Leu) + 109 tRNA(Lys) + 24 tRNA(Met) + 41 tRNA(Phe) + 39 tRNA(Pro) + 71 tRNA(Ser) + 44 tRNA(Thr) + 5 tRNA(Trp) + 27 tRNA(Tyr) + 48 tRNA(Val) + YDL031W_peptide  (cytoplasm)

20938. r_YDL061C_peptide_translation
   230 H2O + 115 ATP + 115 GTP + 2 Ala-tRNA(Ala) + 8 Arg-tRNA(Arg) + 3 Asn-tRNA(Asn) + 2 Asp-tRNA(Asp) + 4 Cys-tRNA(Cys) + 2 Gln-tRNA(Gln) + 2 Glu-tRNA(Glu) + 4 Gly-tRNA(Gly) + 4 His-tRNA(His) + 2 Ile-tRNA(Ile) + 2 Leu-tRNA(Leu) + 4 Lys-tRNA(Lys) + 2 Met-tRNA(Met) + 4 Phe-tRNA(Phe) + Pro-tRNA(Pro) + 4 Ser-tRNA(Ser) + Thr-tRNA(Thr) + Trp-tRNA(Trp) + 2 Tyr-tRNA(Tyr) + 3 Val-tRNA(Val) → 230 H+ + 230 phosphate + 115 ADP + 115 GDP + 2 tRNA(Ala) + 8 tRNA(Arg) + 3 tRNA(Asn) + 2 tRNA(Asp) + 4 tRNA(Cys) + 2 tRNA(Gln) + 2 tRNA(Glu) + 4 tRNA(Gly) + 4 tRNA(His) + 2 tRNA(Ile) + 2 tRNA(Leu) + 4 tRNA(Lys) + 2 tRNA(Met) + 4 tRNA(Phe) + tRNA(Pro) + 4 tRNA(Ser) + tRNA(Thr) + tRNA(Trp) + 2 tRNA(Tyr) + 3 tRNA(Val) + YDL061C_peptide  (cytoplasm)

20939. r_YDL075W_peptide_translation
   458 H2O + 229 ATP + 229 GTP + 10 Ala-tRNA(Ala) + 11 Arg-tRNA(Arg) + 4 Asn-tRNA(Asn) + 5 Asp-tRNA(Asp) + 2 Gln-tRNA(Gln) + 10 Glu-tRNA(Glu) + 6 Gly-tRNA(Gly) + 3 His-tRNA(His) + 4 Ile-tRNA(Ile) + 11 Leu-tRNA(Leu) + 13 Lys-tRNA(Lys) + 3 Met-tRNA(Met) + 3 Phe-tRNA(Phe) + 4 Pro-tRNA(Pro) + 4 Ser-tRNA(Ser) + 4 Thr-tRNA(Thr) + Trp-tRNA(Trp) + 3 Tyr-tRNA(Tyr) + 13 Val-tRNA(Val) → 458 H+ + 458 phosphate + 229 ADP + 229 GDP + 10 tRNA(Ala) + 11 tRNA(Arg) + 4 tRNA(Asn) + 5 tRNA(Asp) + 2 tRNA(Gln) + 10 tRNA(Glu) + 6 tRNA(Gly) + 3 tRNA(His) + 4 tRNA(Ile) + 11 tRNA(Leu) + 13 tRNA(Lys) + 3 tRNA(Met) + 3 tRNA(Phe) + 4 tRNA(Pro) + 4 tRNA(Ser) + 4 tRNA(Thr) + tRNA(Trp) + 3 tRNA(Tyr) + 13 tRNA(Val) + YDL075W_peptide  (cytoplasm)